One subsystem of 74426.49 (emmamglass/Bacterial_Pathogens_GENRE_Database), a genome-scale metabolic model of Collinsella aerofaciens: 47 reactions and 55 genes.
The model file names no subsystems; reactions are grouped by the subsystem or pathway that their identifiers have in BiGG, VMH, KEGG or MetaCyc, so a group may be only a fragment of its pathway.
Gene identifiers with a prefix, such as caer:CSV91_07765, appear to be sequence matches in KEGG and can belong to other species.

reaction | equation | compartment | EC | gene rule | PMID
CARBPSYN-RXN | L-Glutamine + H2CO3 + H2O + 2 ATP → L-Glutamate + Carbamoylphosphate + 2 ADP + Phosphate + 2 H+ | cytosol | 6.3.5.5 | caer:CSV91_07765 or haxi:HAALTHF_04080n or caer:CSV91_07760 | -
ASPCARBTRANS-RXN | L-Aspartate + Carbamoylphosphate → Phosphate + H+ + N-Carbamoyl-L-aspartate | cytosol | 2.1.3.2 | caer:CSV91_03380 | -
Dihydroorotase | N-Carbamoyl-L-aspartate + H+ ⇌ S-Dihydroorotate + H2O | cytosol | 3.5.2.3 | caer:CSV91_03375 | -
(S)-Dihydroorotate:Nad+ Oxidoreductase | NAD + S-Dihydroorotate ⇌ NADH + H+ + Orotate | cytosol | 1.3.1.14, 1.3.3.2 | caer:CSV91_03365 | -
OPRT | Orotidylic acid + PPi + H+ ⇌ Orotate + PRPP | cytosol | 2.4.2.10 | caer:CSV91_08345 | -
UMP diphosphorylase | Uracil + PRPP → PPi + H+ + UMP | cytosol | 2.4.2.9 | caer:CSV91_03385 or caer:CSV91_06990 | -
Ump Kinase | ATP + H+ + UMP ⇌ ADP + UDP | cytosol | 2.7.4.14, 2.7.4.22, 2.7.4.4 | caer:CSV91_03445 or eel:EUBELI_01147 or caer:CSV91_03015 | -
Rxnqt-4150 | H2O + UMP → Uridine + Phosphate | cytosol | 3.1.3.5 | caer:CSV91_05420 or bih:BIP78_1623 | -
Polyribonucleotide:Phosphate Uridylyltransferase | Phosphate → UDP | cytosol | 2.7.7.8 | caer:CSV91_03255 | -
Polyribonucleotide:Phosphate Cytidylyltransferase | Phosphate → CDP | cytosol | 2.7.7.8 | caer:CSV91_03255 | -
Cytidylate Kinase | ATP + CMP + H+ ⇌ ADP + CDP | cytosol | 2.7.4.14, 2.7.4.25 | eel:EUBELI_01147 or caer:CSV91_03015 | -
2'-Deoxycytidine diphosphate:oxidized-thioredoxin 2'-oxidoreductase | CDP + trdrd ⇌ H2O + dCDP + trdox | cytosol | 1.17.4.1 | palc:A0T30_08445 | -
Cytidylate Kinase | ATP + H+ + dCMP ⇌ dCDP + ADP | cytosol | 2.7.4.14, 2.7.4.25 | eel:EUBELI_01147 or caer:CSV91_03015 | -
Dcdp Phosphotransferase | ATP + dCDP ⇌ ADP + dCTP | cytosol | 2.7.4.6 | caer:CSV91_01705 | -
Thioredoxin Reductase (Nadph) | NADPH + H+ + trdox ⇌ NADP + trdrd | cytosol | 1.6.4.5, 1.8.1.9 | myv:G155_14230 or caer:CSV91_03145 | -
2'-Deoxyuridine 5'-diphosphate:oxidized-thioredoxin | UDP + trdrd ⇌ H2O + dUDP + trdox | cytosol | 1.17.4.1 | palc:A0T30_08445 | -
ATP:dUMP phosphotransferase | ATP + H+ + dUMP ⇌ dUDP + ADP | cytosol | 2.7.4.4, 2.7.4.9 | caer:CSV91_06375 or fri:FraEuI1c_0317 | -
Dudp Phosphotransferase | ATP + dUDP ⇌ ADP + dUTP | cytosol | 2.7.4.6 | caer:CSV91_01705 | -
Dutp Pyrophosphatase | dUTP + H2O → dUMP + PPi + 2 H+ | cytosol | 3.6.1.19, 3.6.1.23 | caer:CSV91_05595 or caer:CSV91_03155 or gct:GC56T3_0826 | -
Dcmp Aminohydrolase | dCMP + H2O + H+ ⇌ NH3 + dUMP | cytosol | 3.5.4.12 | caer:CSV91_05740 | -
5'-Nucleotidase (Dump) | H2O + dUMP → Phosphate + Deoxyuridine | cytosol | 3.1.3.5 | caer:CSV91_05420 or bih:BIP78_1623 | -
deoxyuridine:orthophosphate 2-deoxy-D-ribosyltransferase | Deoxyuridine + Phosphate ⇌ Uracil + deoxyribose-1-phosphate | cytosol | 2.4.2.1, 2.4.2.23, 2.4.2.3 | olo:ADJ70_08330 | -
Uracil,Fmnh2:Oxygen Oxidoreductase (Uracil Hydroxylating, Ring-Opening) | O2 + Uracil + FMNH2 → (2Z)-3-(carbamoylamino)prop-2-eneperoxoic acid + FMN | cytosol | 1.14.99.46 | hyb:Q5W_04360 | -
5,10-Methylenetetrahydrofolate:dUMP C-methyltransferase | 5-10-Methylenetetrahydrofolate + dUMP → dTMP + Dihydrofolate | cytosol | 2.1.1.45 | caer:CSV91_02360 | -
Thymidylate Kinase | dTMP + ATP + H+ ⇌ dTDP + ADP | cytosol | 2.7.4.12, 2.7.4.13, 2.7.4.9 | caer:CSV91_06375 or fri:FraEuI1c_0317 | -
Dtdp Phosphotransferase | ATP + dTDP ⇌ ADP + TTP | cytosol | 2.7.4.6 | caer:CSV91_01705 | -
5'-nucleotidase (dTMP) | H2O + dTMP → Thymidine + Phosphate | cytosol | 3.1.3.35, 3.1.3.5 | caer:CSV91_05420 or bih:BIP78_1623 | -
ATP:CDP phosphotransferase | ATP + CDP ⇌ ADP + CTP | cytosol | 2.7.4.6 | caer:CSV91_01705 | -
Ctp Diphosphohydrolase (Diphosphate-Forming) | CTP + H2O → CMP + PPi + 2 H+ | cytosol | 3.6.1.-, 3.6.1.65, 3.6.1.8 | gma:AciX8_2724 | -
Udpglucose Pyrophosphohydrolase | UDP-glucose + H2O → Glucose-1-phosphate + 2 H+ + UMP | cytosol | 3.6.1.45, 3.6.1.8, 3.6.1.9 | gma:AciX8_2724 | -
Deoxycytidine Triphosphate:Dna Deoxynucleotidyltransferase (Dna-Directed) | PPi → dCTP | cytosol | 2.7.7.7 | hth:HTH_0377 or mkc:kam1_690 or pmad:BAY61_09350 or kbs:EPA93_43445 or gmo:NCTC11323_00937 or caer:CSV91_08600 or caer:CSV91_07630 or caer:CSV91_03325 or caer:CSV91_04435 or mesp:C1M53_11155 or caer:CSV91_01685 or caer:CSV91_06370 or rca:Rcas_1545 or lmoi:VV02_05165 or mbf:BHV42_00745 | -
Deoxythymidine Triphosphate:Dna Deoxynucleotidyltransferase (Dna-Directed) | PPi → TTP | cytosol | 2.7.7.7 | hth:HTH_0377 or mkc:kam1_690 or pmad:BAY61_09350 or kbs:EPA93_43445 or gmo:NCTC11323_00937 or caer:CSV91_08600 or caer:CSV91_07630 or caer:CSV91_03325 or caer:CSV91_04435 or mesp:C1M53_11155 or caer:CSV91_01685 or caer:CSV91_06370 or rca:Rcas_1545 or lmoi:VV02_05165 or mbf:BHV42_00745 | -
UTP:RNA uridylyltransferase | PPi → UTP | cytosol | 2.7.7.48, 2.7.7.52, 2.7.7.6 | caer:CSV91_05335 or caer:CSV91_05330 or caer:CSV91_04960 or cgo:Corgl_1021 | -
Uridine triphosphate pyrophosphohydrolase | UTP + H2O → PPi + 2 H+ + UMP | cytosol | 3.6.1.19, 3.6.1.8 | gma:AciX8_2724 | -
CTP synthase | H2O + ATP + L-Glutamine + UTP → ADP + Phosphate + L-Glutamate + CTP + 2 H+ | cytosol | 6.3.4.2 | caer:CSV91_01495 or hhm:BN341_18130 | -
Utp:Ammonia Ligase (Adp-Forming) | ATP + NH3 + UTP → ADP + Phosphate + CTP + 2 H+ | cytosol | 6.3.4.2 | caer:CSV91_01495 or hhm:BN341_18130 | -
ATP:UDP phosphotransferase | ATP + UDP ⇌ ADP + UTP | cytosol | 2.7.4.6 | caer:CSV91_01705 | -
Ctp:Rna Cytidylyltransferase (Dna-Directed) | PPi → CTP | cytosol | 2.7.7.48, 2.7.7.6 | caer:CSV91_05335 or caer:CSV91_05330 or caer:CSV91_04960 or cgo:Corgl_1021 | -
Cytidine-5'-Monophosphate Phosphoribohydrolase | H2O + CMP ⇌ Cytosine + alpha-D-Ribose 5-phosphate | cytosol | 3.2.2.10 | xpo:XPG1_2741 or kpd:CW740_05120 | -
ODCase | H+ + Orotidylic acid → CO2 + UMP | cytosol | 4.1.1.23 | caer:CSV91_03360 | -
5'-Nucleotidase (Dcmp) | H2O + dCMP → Deoxycytidine + Phosphate | cytosol | 3.1.3.-, 3.1.3.5 | caer:CSV91_05420 or bih:BIP78_1623 | -
Cytidine-5'-Monophosphate Phosphohydrolase | H2O + CMP → Cytidine + Phosphate | cytosol | 3.1.3.5, 3.1.3.91 | caer:CSV91_05420 or bih:BIP78_1623 | -
Atp:2'-Deoxy-5-Hydroxymethylcytidine-5'-Diphosphate Phosphotransferase | 2'-Deoxy-5-hydroxymethylcytidine-5'-diphosphate + ATP ⇌ 2'-Deoxy-5-hydroxymethylcytidine-5'-triphosphate + ADP | cytosol | 2.7.4.6 | caer:CSV91_01705 | -
Dihydropyrimidinase | Hydrouracil + H2O ⇌ H+ + 3-Ureidopropanoate | cytosol | 3.5.2.2 | caer:CSV91_05060 | -
Beta-ureidopropionase | 3-Ureidopropanoate + H2O + 2 H+ → CO2 + NH3 + beta-Alanine | cytosol | 3.5.1.6 | rbn:RBXJA2T_00395 | -
5,6-Dihydrothymine amidohydrolase | Dihydrothymine + H2O ⇌ 3-Ureidoisobutyrate + H+ | cytosol | 3.5.2.2 | caer:CSV91_05060 | -
3-Ureidoisobutyrate amidohydrolase | 3-Ureidoisobutyrate + H2O + 2 H+ → L-3-Amino-isobutyrate + CO2 + NH3 | cytosol | 3.5.1.6 | rbn:RBXJA2T_00395 | -

Subsystem: Pyrimidine metabolism